AGORA2 Enterococcus faecalis TX0309A: Squalene and cholesterol synthesis
Organism: Enterococcus faecalis TX0309A
7 reactions and 14 genes.

- Farnesyl diphosphate ⇌ alpha-Farnesene + Diphosphate in the cytosol. (2E,6E)-farnesyl-diphosphate diphosphate-lyase(alpha-farnesene-forming), encoded by WP_002357582.1 or HMPREF9506_RS16075.
- 2 proton + Hydroxymethylglutaryl-CoA + 2 Nicotinamide adenine dinucleotide - reduced → Coenzyme A + (R)-mevalonate + 2 Nicotinamide adenine dinucleotide in the cytosol. Hydroxymethylglutaryl CoA reductase (ir) (EC 1.1.1.88), encoded by HMPREF9506_RS0103705.
- ATP + (R)-mevalonate → (R)-5-phosphonatomevalonate(3-) + ADP + proton in the cytosol. Mevalonate Kinase (ATP) Cytosol, encoded by (WP_002379181.1 or HMPREF9506_RS10175) or (WP_002390906.1 or HMPREF9506_RS04960).
- (R)-5-phosphonatomevalonate(3-) + ATP → (R)-5-Diphosphomevalonate + ADP in the cytosol. Phosphomevalonate Kinase, Cytosol, encoded by HMPREF9506_RS10165 or WP_002355777.1.
- (R)-5-Diphosphomevalonate + ATP → ADP + Carbon dioxide + Isopentenyl diphosphate + hydrogenphosphate in the cytosol. Diphosphomevalonate Decarboxylase, Cytosol, encoded by HMPREF9506_RS10170 or WP_011109469.1.
- Isopentenyl diphosphate ⇌ Dimethylallyl diphosphate in the cytosol. Isopentenyl-Diphosphate D-Isomerase (EC 5.3.3.2), encoded by HMPREF9506_RS10160.
- Coenzyme A + proton + Hydroxymethylglutaryl-CoA ⇌ Acetoacetyl-CoA + Acetyl-CoA + Water in the cytosol. Hydroxymethylglutaryl CoA synthase (EC 2.3.3.10), encoded by HMPREF9506_RS18860 or WP_002361740.1.